One subsystem of AGORA2 Bacteroides xylanisolvens CL03T12C04, a genome-scale metabolic model of Bacteroides xylanisolvens CL03T12C04, version 2.01: 9 reactions and 64 genes.

1. 2-dehydro-3-deoxy-6-phosphogalactonate aldolase, EC 4.1.2.21
   2-Dehydro-3-deoxy-D-galactonate 6-phosphate <-> Glyceraldehyde 3-phosphate + Pyruvate  (cytosol)
   Genes: WP_008024999.1 or HMPREF1074_RS05835
   MetaNetX MNXR55208

2. galactose-6-phosphate isomerase, EC 5.3.1.26
   6-Phospho-D-galactose <-> D-Tagatose 6-phosphate  (cytosol)
   Genes: HMPREF1074_RS17245 or WP_008021904.1
   MetaNetX MNXR55526

3. 3-Ketolactose galactohydrolase
   3-Ketolactose + H2O <-> 3-Keto-beta-D-galactose + beta D-glucose  (cytosol)
   Genes: HMPREF1074_RS10725 or WP_032811805.1 or HMPREF1074_RS15730 or HMPREF1074_RS09275 or WP_008023983.1 or HMPREF1074_RS18065 or HMPREF1074_RS04905 or WP_008021454.1 or HMPREF1074_RS15795 or WP_008024445.1 or HMPREF1074_RS18860 or HMPREF1074_RS15715 or HMPREF1074_RS05270 or WP_032812160.1 or WP_032812151.1 or HMPREF1074_RS15620 or HMPREF1074_RS06085 or WP_008024537.1 or WP_032812125.1 or HMPREF1074_RS00325 or HMPREF1074_RS07810 or HMPREF1074_RS10975 or HMPREF1074_RS01145 or WP_032811752.1 or HMPREF1074_RS21870 or HMPREF1074_RS11805 or HMPREF1074_RS08490 or WP_008026321.1 or HMPREF1074_RS08450 or WP_008026645.1 or HMPREF1074_RS21270 or HMPREF1074_RS20790 or HMPREF1074_RS01990 or WP_008024400.1 or WP_032811707.1 or HMPREF1074_RS07830 or HMPREF1074_RS15710 or WP_032812025.1 or WP_008025082.1 or HMPREF1074_RS00865 or HMPREF1074_RS07300 or HMPREF1074_RS01260 or WP_008022251.1 or HMPREF1074_RS07720 or WP_008770879.1 or WP_008022247.1 or HMPREF1074_RS00935 or WP_008023961.1 or WP_008026491.1 or WP_032811935.1 or HMPREF1074_RS09340

4. b-galactosidase, EC 3.2.1.23
   H2O + Lactose -> D-Galactose + D-glucose  (cytosol)
   Genes: (HMPREF1074_RS10725 or WP_032811805.1 or HMPREF1074_RS15730 or HMPREF1074_RS09275 or WP_008023983.1 or WP_008021454.1 or HMPREF1074_RS04905 or HMPREF1074_RS18065 or HMPREF1074_RS15795 or WP_008024445.1 or HMPREF1074_RS18860 or HMPREF1074_RS05270 or HMPREF1074_RS15715 or WP_032812160.1 or HMPREF1074_RS15620 or WP_032812151.1 or HMPREF1074_RS06085 or WP_032812125.1 or WP_008024537.1 or HMPREF1074_RS10975 or HMPREF1074_RS00325 or HMPREF1074_RS07810 or WP_032811752.1 or HMPREF1074_RS21870 or HMPREF1074_RS11805 or HMPREF1074_RS01145 or HMPREF1074_RS08490 or HMPREF1074_RS08450 or WP_008026321.1 or HMPREF1074_RS21270 or WP_008026645.1 or HMPREF1074_RS20790 or WP_008024400.1 or HMPREF1074_RS01990 or WP_032811707.1 or WP_032812025.1 or HMPREF1074_RS07830 or HMPREF1074_RS15710 or HMPREF1074_RS07300 or HMPREF1074_RS00865 or WP_008025082.1 or HMPREF1074_RS07720 or HMPREF1074_RS01260 or WP_008022251.1 or WP_008770879.1 or WP_008022247.1 or HMPREF1074_RS00935 or WP_008023961.1 or WP_008026491.1 or HMPREF1074_RS09340 or WP_032811935.1) or (HMPREF1074_RS05270 or HMPREF1074_RS15715 or WP_032812160.1 or WP_008021454.1 or HMPREF1074_RS04905 or HMPREF1074_RS18065 or WP_008024445.1 or HMPREF1074_RS15795 or HMPREF1074_RS18860 or HMPREF1074_RS09275 or WP_008023983.1 or HMPREF1074_RS10725 or HMPREF1074_RS15730 or WP_032811805.1 or HMPREF1074_RS08450 or WP_008026321.1 or WP_008026645.1 or HMPREF1074_RS21270 or HMPREF1074_RS21870 or WP_032811752.1 or HMPREF1074_RS11805 or HMPREF1074_RS01145 or HMPREF1074_RS08490 or WP_032812125.1 or WP_008024537.1 or HMPREF1074_RS10975 or HMPREF1074_RS00325 or HMPREF1074_RS07810 or WP_032812151.1 or HMPREF1074_RS15620 or HMPREF1074_RS06085 or HMPREF1074_RS07300 or HMPREF1074_RS00865 or WP_008025082.1 or HMPREF1074_RS07720 or WP_008022251.1 or HMPREF1074_RS01260 or WP_032811707.1 or WP_032812025.1 or HMPREF1074_RS07830 or HMPREF1074_RS15710 or WP_008024400.1 or HMPREF1074_RS01990 or HMPREF1074_RS20790 or WP_008026491.1 or HMPREF1074_RS09340 or WP_032811935.1 or HMPREF1074_RS00935 or WP_008023961.1 or WP_008022247.1 or WP_008770879.1)
   MetaNetX MNXR93705

5. Galactokinase, EC 2.7.1.6
   ATP + D-Galactose -> ADP + D-galactopyranose 1-phosphate + H+  (cytosol)
   Genes: galK or HMPREF1074_RS17205
   MetaNetX MNXR32659

6. UDPglucose-Hexose-1-Phosphate Uridylyltransferase, EC 2.7.7.12
   D-galactopyranose 1-phosphate + UDPglucose <-> D-Glucose 1-phosphate + UDP-D-galactose(2-)  (cytosol)
   KEGG R00955; MetaNetX MNXR105090

7. UTP-Glucose-1-Phosphate Uridylyltransferase, EC 2.7.7.9
   D-Glucose 1-phosphate + H+ + UTP <-> Diphosphate + UDPglucose  (cytosol)
   MetaNetX MNXR69105

8. UDPglucose 4-Epimerase, EC 5.1.3.2
   UDPglucose <-> UDP-D-galactose(2-)  (cytosol)
   Genes: HMPREF1074_RS18715 or HMPREF1074_RS10435 or INE92_RS09675 or galE or HMPREF1074_RS13700 or HMPREF1074_RS14330
   KEGG R00291; MetaNetX MNXR105057

9. 1,4-Lactone hydroxyacylhydrolase
   1,4-Lactone + H2O <-> 4-Hydroxyacid + H+  (cytosol)
   Genes: pth

Subsystem: Galactose metabolism